Lysine metabolism in Escherichia coli P0304777 7
Subsystem of AGORA2 Escherichia coli P0304777 7, a genome-scale metabolic model of Escherichia coli P0304777 7, version 2.01. It holds 15 reactions and 11 genes.

reaction | equation | compartment | EC | gene rule | PMID
4HTHDS: 4-hydroxy-tetrahydrodipicolinate synthase | L-Aspartate 4-semialdehyde + Pyruvate <-> 4-hydroxy-tetrahydrodipicolinate + H2O + H+ | cytosol | - | 1116168.3.2614.peg | -
4HTHDR: 4-hydroxy-tetrahydrodipicolinate reductase | 4-hydroxy-tetrahydrodipicolinate + H+ + NADH <-> H2O + NAD+ + 2,3,4,5-Tetrahydrodipicolinate | cytosol | - | 1116168.3.24.peg | -
THDPS: tetrahydrodipicolinate succinylase | H2O + Succinyl-CoA + 2,3,4,5-Tetrahydrodipicolinate -> CoA + N-Succinyl-2-L-amino-6-oxoheptanedioate | cytosol | 2.3.1.117 | 1116168.3.172.peg | -
SDPTA: succinyldiaminopimelate transaminase | 2-Oxoglutarate + N-Succinyl-LL-2,6-diaminoheptanedioate <-> L-glutamate + N-Succinyl-2-L-amino-6-oxoheptanedioate | cytosol | 2.6.1.17 | 1116168.3.3562_8.peg | -
APTNAT: 5-aminopentanoate:2-oxoglutarate aminotransferase | 5-Aminopentanoate + 2-Oxoglutarate <-> L-glutamate + 5-Oxopentanoate | cytosol | 2.6.1.48 | - | -
OXPTNDH: glutarate-semialdehyde:NAD+ oxidoreductase | H2O + NAD+ + 5-Oxopentanoate <-> Glutarate + 2 H+ + NADH | cytosol | 1.2.1.20 | - | -
GLCOAS: glutaryl-CoA synthetase | ATP + CoA + Glutarate -> ADP + glutaryl-CoA(5-) + phosphate | cytosol | 6.2.1.6 | - | -
DAPDA: N-acetyl-L,L-diaminopimelate deacetylase | H2O + N6-Acetyl-LL-2,6-diaminoheptanedioate <-> LL-2,6-Diaminoheptanedioate + Acetate | cytosol | 3.5.1.47 | 1116168.3.4069_17.peg | -
DAPE: diaminopimelate epimerase | LL-2,6-Diaminoheptanedioate <-> meso-2,6-Diaminoheptanedioate | cytosol | 5.1.1.7 | ECP03047777_RS04695 | -
DAPDC: diaminopimelate decarboxylase | meso-2,6-Diaminoheptanedioate + H+ -> CO2 + L-lysine | cytosol | 4.1.1.20 | 1116168.3.2308_21.peg | -
LYSAM: Lysine 2,3-aminomutase (EC 5.4.3.2) | L-lysine <-> (3S)-3,6-Diaminohexanoate | cytosol | 5.4.3.2 | ECP03047777_RS02990 | -
LYSDC: lysine decarboxylase | H+ + L-lysine -> 1,5-Diaminopentane + CO2 | cytosol | 4.1.1.18 | ECP03047777_RS03080 or ECP03047777_RS22710 | -
DAPAT: Cadaverine aminotranferase | 1,5-Diaminopentane + 2-Oxoglutarate -> L-glutamate + H2O + H+ + Piperideine | cytosol | - | - | -
PPRDNDH: Piperideine dehydrogenase | 2 H2O + NAD+ + Piperideine -> 5-Aminopentanoate + H+ + NADH | cytosol | 1.5.1 | - | -
SDPDS: succinyl-diaminopimelate desuccinylase | H2O + N-Succinyl-LL-2,6-diaminoheptanedioate -> LL-2,6-Diaminoheptanedioate + Succinate | cytosol | 3.5.1.18 | 1116168.3.2605.peg | -

Genes: 1116168.3.24.peg, 1116168.3.2614.peg, 1116168.3.4069_17.peg, 1116168.3.2308_21.peg, ECP03047777_RS04695, ECP03047777_RS02990, ECP03047777_RS03080, ECP03047777_RS22710, 1116168.3.2605.peg, 1116168.3.3562_8.peg, 1116168.3.172.peg